One subsystem of Idiomarina loihiensis L2TR (ModelSEED/ProjectNotebooks), a genome-scale metabolic model of Idiomarina loihiensis L2TR: 57 reactions and 32 genes.
The model file names no subsystems; reactions are grouped by the subsystem or pathway that their identifiers have in BiGG, VMH, KEGG or MetaCyc, so a group may be only a fragment of its pathway.

- H2O + PRPP + L-Glutamine -> PPi + 5-Phosphoribosylamine + L-Glutamate in the cytosol. 5-Phosphoribosylamine:pyrophosphate phosphoribosyltransferase (EC 2.4.2.14), encoded by peg_865.
- Glycine + ATP + 5-Phosphoribosylamine -> GAR + Phosphate + H+ + ADP in the cytosol. 5-Phospho-D-ribosylamine:glycine ligase (ADP-forming) (EC 6.3.4.13), encoded by peg_2279.
- GAR + 10-Formyltetrahydrofolate <-> N-Formyl-GAR + H+ + Tetrahydrofolate in the cytosol. 10-Formyltetrahydrofolate:5'-phosphoribosylglycinamide (EC 2.1.2.2), encoded by peg_1416.
- AICAR + 10-Formyltetrahydrofolate <-> FAICAR + Tetrahydrofolate in the cytosol. 10-Formyltetrahydrofolate:5'-phosphoribosyl-5-amino-4- (EC 2.1.2.3), encoded by peg_2277.
- H2O + IMP <-> FAICAR in the cytosol. IMP 1,2-hydrolase (decyclizing) (EC 2.1.2.3, 3.5.4.10), encoded by peg_2277.
- H2O + N-Formyl-GAR + ATP + L-Glutamine -> Phosphate + H+ + ADP + L-Glutamate + 5'-Phosphoribosylformylglycinamidine in the cytosol. 5'-Phosphoribosylformylglycinamide:L-glutamine amido-ligase (EC 6.3.5.3), encoded by peg_542.
- ATP + 5'-Phosphoribosylformylglycinamidine <-> Phosphate + H+ + ADP + AIR in the cytosol. 2-(Formamido)-N1-(5-phosphoribosyl)acetamidine cyclo-ligase (EC 6.3.3.1), encoded by peg_1415.
- H2O + GTP -> PPi + GMP in the cytosol. Guanosine 5'-triphosphate pyrophosphohydrolase (EC 3.6.1.19, 3.6.1.8), encoded by peg_599.
- H2O + GMP -> Phosphate + H+ + Guanosine in the cytosol. Guanosine 5'-monophosphate phosphohydrolase (EC 3.1.3.5), encoded by peg_1421.
- Phosphate + H+ + Guanosine <-> Guanine + Ribose 1-phosphate in the cytosol. guanosine:orthophosphate ribosyltransferase (EC 2.4.2.1, 2.4.2.15), encoded by peg_215.
- Guanine + PRPP -> PPi + GMP in the cytosol. GMP:pyrophosphate phosphoribosyltransferase (EC 2.4.2.22, 2.4.2.7, 2.4.2.8), encoded by peg_334.
- ATP + GMP <-> GDP + ADP in the cytosol. ATP:(d)GMP phosphotransferase (EC 2.7.4.8), encoded by peg_2369.
- Phosphate + H+ + Deoxyguanosine <-> Guanine + deoxyribose-1-phosphate in the cytosol. Deoxyguanosine:orthophosphate ribosyltransferase (EC 2.4.2.1, 2.4.2.4), encoded by peg_215.
- Deoxyadenosine + Phosphate + H+ <-> deoxyribose-1-phosphate + Adenine in the cytosol. Deoxyadenosine:orthophosphate ribosyltransferase (EC 2.4.2.1), encoded by peg_215.
- PRPP + Adenine -> PPi + AMP in the cytosol. AMP:pyrophosphate phosphoribosyltransferase (EC 2.4.2.7, 2.4.2.8), encoded by peg_1776.
- Phosphate + H+ + Adenosine <-> Ribose 1-phosphate + Adenine in the cytosol. Adenosine:orthophosphate ribosyltransferase (EC 2.4.2.1), encoded by peg_215.
- Xanthosine + Phosphate + H+ <-> Ribose 1-phosphate + XAN in the cytosol. Xanthosine:orthophosphate ribosyltransferase (EC 2.4.2.-, 2.4.2.1), encoded by peg_215.
- XAN + PRPP -> PPi + XMP in the cytosol. XMP:pyrophosphate phosphoribosyltransferase (EC 2.4.2.22, 2.4.2.8), encoded by peg_334.
- H2O + ATP + XMP + L-Glutamine -> PPi + H+ + L-Glutamate + AMP + GMP in the cytosol. Xanthosine-5'-phosphate:L-glutamine amido-ligase (AMP-forming) (EC 6.3.5.2), encoded by peg_892.
- H2O + NAD + IMP <-> NADH + H+ + XMP in the cytosol. IMP:NAD+ oxidoreductase (EC 1.1.1.205), encoded by peg_891.
- H2O + XMP -> Xanthosine + Phosphate + H+ in the cytosol. Xanthosine 5'-phosphate phosphohydrolase (EC 3.1.3.5), encoded by peg_1421.
- Inosine + Phosphate + H+ <-> HYXN + Ribose 1-phosphate in the cytosol. inosine:orthophosphate ribosyltransferase (EC 2.4.2.1, 2.4.2.15), encoded by peg_215.
- Phosphate + H+ + Deoxyinosine <-> HYXN + deoxyribose-1-phosphate in the cytosol. Deoxyinosine:orthophosphate ribosyltransferase (EC 2.4.2.1, 2.4.2.4), encoded by peg_215.
- ATP + GTP <-> Guanosine 5'-triphosphate,3'-diphosphate + AMP in the cytosol. ATP:GTP 3'-pyrophosphotransferase (EC 2.7.6.5), encoded by peg_682 or peg_2367 or peg_633.
- H2O + dITP -> PPi + dIMP in the cytosol. 2'-Deoxyinosine-5'-triphosphate pyrophosphohydrolase (EC 3.6.1.-, 3.6.1.19), encoded by peg_599.
- IDP + ATP <-> ITP + ADP in the cytosol. ATP:nucleoside-diphosphate phosphatransferase (EC 2.7.4.6), encoded by peg_2025.
- H2O + ITP -> PPi + IMP in the cytosol. Inosine 5'-triphosphate pyrophosphohydrolase (EC 3.6.1.-, 3.6.1.19, 3.6.1.8), encoded by peg_599.
- H2O + IMP -> Inosine + Phosphate + H+ in the cytosol. Inosine 5'-monophosphate phosphohydrolase (EC 3.1.3.5, 3.1.3.99), encoded by peg_1421.
- IMP + L-Aspartate + GTP -> GDP + Phosphate + 2 H+ + Adenylosuccinate in the cytosol. IMP:L-aspartate ligase (GDP-forming) (EC 6.3.4.4), encoded by peg_421.
- Adenylosuccinate <-> Fumarate + AMP in the cytosol. N6-(1,2-Dicarboxyethyl)AMP AMP-lyase (EC 4.3.2.2), encoded by peg_1540.
- SAICAR <-> AICAR + Fumarate in the cytosol. 1-(5'-Phosphoribosyl)-5-amino-4-(N-succinocarboxamide)-imidazole (EC 4.3.2.2), encoded by peg_1540.
- H+ + 5'-Phosphoribosyl-4-carboxy-5-aminoimidazole -> AIR + CO2 in the cytosol. 1-(5-Phospho-D-ribosyl)-5-amino-4-imidazolecarboxylate carboxy-lyase (EC 4.1.1.21), encoded by peg_91 and peg_90.
- H2O + ADPribose -> ribose-5-phosphate + AMP in the cytosol. ADPribose ribophosphohydrolase (EC 3.6.1.-, 3.6.1.13, 3.6.1.21), encoded by peg_1963.
- H2O + AMP -> Phosphate + H+ + Adenosine in the cytosol. Adenosine 5'-monophosphate phosphohydrolase (EC 3.1.3.5), encoded by peg_1421.
- H2O + H+ + Adenosine -> NH3 + Inosine in the cytosol. Adenosine aminohydrolase (EC 3.5.4.4), encoded by peg_444.
- trdrd + ATP -> H2O + trdox + dATP in the cytosol. Ribonucleotide reductase: ATP (EC 1.17.4.2), encoded by peg_270.
- dADP + ATP <-> dATP + ADP in the cytosol. ATP:nucleoside-diphosphate phosphatransferase (EC 2.7.4.6), encoded by peg_2025.
- trdrd + GDP -> H2O + trdox + dGDP in the cytosol. Ribonucleotide reductase: GDP (EC 1.17.4.1), encoded by peg_1615 and peg_1614.
- ATP + dGMP <-> dGDP + ADP in the cytosol. ATP:(d)GMP phosphotransferase (EC 2.7.4.12, 2.7.4.8), encoded by peg_2369.
- ATP + dGDP <-> dGTP + ADP in the cytosol. ATP:nucleoside-diphosphate phosphatransferase (EC 2.7.4.6), encoded by peg_2025.
- H2O + dGTP -> PPi + dGMP in the cytosol. 2'-Deoxyguanosine 5'-triphosphate pyrophosphohydrolase (EC 3.6.1.-, 3.6.1.19), encoded by peg_599.
- H2O + dGMP -> Phosphate + H+ + Deoxyguanosine in the cytosol. 2'-Deoxyguanosine 5'-monophosphate phosphohydrolase (EC 3.1.3.5), encoded by peg_1421.
- H2O + dGTP <-> Triphosphate + H+ + Deoxyguanosine in the cytosol. dGTP triphosphohydrolase (EC 3.1.5.1), encoded by peg_834 or peg_2506.
- trdrd + GTP -> H2O + trdox + dGTP in the cytosol. Ribonucleotide reductase: GTP (EC 1.17.4.2), encoded by peg_270.
- trdrd + ADP -> H2O + trdox + dADP in the cytosol. Ribonucleotide reductase: ADP (EC 1.17.4.1), encoded by peg_1615 and peg_1614.
- dAMP + ATP <-> dADP + ADP in the cytosol. ATP:AMP phosphotransferase (EC 2.7.4.11, 2.7.4.3), encoded by peg_1771.
- H2O + XTP -> PPi + XMP in the cytosol. XTP pyrophosphohydrolase (EC 3.6.1.-, 3.6.1.19, 3.6.1.66), encoded by peg_599.
- H2O + dAMP -> Deoxyadenosine + Phosphate + H+ in the cytosol. 2'-Deoxyadenosine 5'-monophosphate phosphohydrolase (EC 3.1.3.5), encoded by peg_1421.
- Deoxyadenosine + H2O + H+ -> NH3 + Deoxyinosine in the cytosol. Deoxyadenosine aminohydrolase (EC 3.5.4.4), encoded by peg_444.
- GDP + ATP <-> GTP + ADP in the cytosol. ATP:nucleoside-diphosphate phosphatransferase (EC 2.7.4.6), encoded by peg_2025.
- H2O + Guanosine 3',5'-bis(diphosphate) -> PPi + GDP in the cytosol. Guanosine-3',5'-bis(diphosphate) 3'-pyrophosphohydrolase (EC 3.1.7.2), encoded by peg_2367.
- ATP + L-Aspartate + 5'-Phosphoribosyl-4-carboxy-5-aminoimidazole -> SAICAR + Phosphate + 2 H+ + ADP in the cytosol. 1-(5-Phosphoribosyl)-5-amino-4-carboxyimidazole:L-aspartate ligase (EC 6.3.2.6), encoded by peg_1863.
- H2O + ATP -> Phosphate + H+ + ADP in the cytosol. ATP phosphohydrolase (protein-secreting) (EC 3.6.1.15, 3.6.1.3, 3.6.1.5), spontaneous (no gene).
- H2O + AppppA -> 2 ADP in the cytosol. P1,P4-Bis(5'-nucleosyl)-tetraphosphate nucleotidebisphosphohydrolase (EC 3.6.1.41), encoded by peg_2221.
- ATP + AMP <-> 2 ADP in the cytosol. ATP:AMP phosphotransferase (EC 2.7.4.3), encoded by peg_1771.
- 5-Hydroxy-2-oxo-4-ureido-2,5-dihydro-1H-imidazole-5-carboxylate + H+ -> CO2 + (R)-Allantoin in the cytosol. rxn04457, spontaneous (no gene).
- 5-Hydroxy-2-oxo-4-ureido-2,5-dihydro-1H-imidazole-5-carboxylate + H+ -> (S)(+)-Allantoin_C4H6N4O3 + CO2 in the cytosol. rxn04456 (EC 4.1.1.-), spontaneous (no gene).

Genes: peg_1421, peg_334, peg_892, peg_865, peg_215, peg_599, peg_682, peg_2367, peg_633, peg_2025, peg_1415, peg_91, peg_90, peg_1963, peg_444, peg_1776, peg_1416, peg_2277, peg_891, peg_421, peg_270, peg_1615, peg_1614, peg_542, peg_1540, peg_2369, peg_1771, peg_834, peg_2506, peg_2279, peg_1863, peg_2221

Subsystem: Purine metabolism